Pathway: 2-Oxocarboxylic acid metabolism - Spiractinospora alimapuensis
KEGG pathway saiu01210
Organism: Spiractinospora alimapuensis (Prokaryotes > Bacteria > Actinomycetota > Spiractinospora)
Genes are placed on KEGG's reference pathway by orthology. The organism may not use every step.
Class: Pathway map

Valine/isoleucine biosynthesis, pyruvate => valine / 2-oxobutanoate => isoleucine (module M00019, complete in this genome):
1) Pyruvate => (S)-2-Acetolactate. (S)-2-Acetolactate + CO2 <=> 2 Pyruvate (R00226, EC 2.2.1.6). Catalysed by acetolactate synthase I/II/III large subunit: J4H86_04350, J4H86_23045; acetolactate synthase I/III small subunit: ilvN (J4H86_23050).
2) (S)-2-Acetolactate <=> 3-Hydroxy-3-methyl-2-oxobutanoic acid (R05071, EC 1.1.1.86). Catalysed by ketol-acid reductoisomerase: ilvC (J4H86_23055).
3) 3-Hydroxy-3-methyl-2-oxobutanoic acid => (R)-2,3-Dihydroxy-3-methylbutanoate. (R)-2,3-Dihydroxy-3-methylbutanoate + NADP+ <=> 3-Hydroxy-3-methyl-2-oxobutanoic acid + NADPH + H+ (R04440, EC 1.1.1.86). Catalysed by ketol-acid reductoisomerase: ilvC.
- Alternative to steps 2-3: (S)-2-Acetolactate => (R)-2,3-Dihydroxy-3-methylbutanoate. (R)-2,3-Dihydroxy-3-methylbutanoate + NADP+ <=> (S)-2-Acetolactate + NADPH + H+ (R04439, EC 1.1.1.86). Catalysed by ketol-acid reductoisomerase: ilvC.
4) (R)-2,3-Dihydroxy-3-methylbutanoate => 3-Methyl-2-oxobutanoic acid. (R)-2,3-Dihydroxy-3-methylbutanoate <=> 3-Methyl-2-oxobutanoic acid + H2O (R04441, EC 4.2.1.9). Catalysed by dihydroxy-acid dehydratase: ilvD (J4H86_24690).
5) 3-Methyl-2-oxobutanoic acid <=> L-Valine. L-Valine + 2-Oxoglutarate <=> 3-Methyl-2-oxobutanoic acid + L-Glutamate (R01214, EC 2.6.1.42). Catalysed by branched-chain amino acid aminotransferase: J4H86_23070, J4H86_25520.
6) New starting compound: 2-Oxobutanoate => (S)-2-Aceto-2-hydroxybutanoate. Pyruvate + 2-Oxobutanoate <=> (S)-2-Aceto-2-hydroxybutanoate + CO2 (R08648, EC 2.2.1.6). Catalysed by acetolactate synthase I/II/III large subunit: J4H86_04350, J4H86_23045; acetolactate synthase I/III small subunit: ilvN.
7) (S)-2-Aceto-2-hydroxybutanoate <=> (R)-3-Hydroxy-3-methyl-2-oxopentanoate (R05069, EC 1.1.1.86). Catalysed by ketol-acid reductoisomerase: ilvC.
8) (R)-3-Hydroxy-3-methyl-2-oxopentanoate => (R)-2,3-Dihydroxy-3-methylpentanoate. (R)-2,3-Dihydroxy-3-methylpentanoate + NADP+ <=> (R)-3-Hydroxy-3-methyl-2-oxopentanoate + NADPH + H+ (R05068, EC 1.1.1.86). Catalysed by ketol-acid reductoisomerase: ilvC.
9) (R)-2,3-Dihydroxy-3-methylpentanoate => (S)-3-Methyl-2-oxopentanoic acid. (R)-2,3-Dihydroxy-3-methylpentanoate <=> (S)-3-Methyl-2-oxopentanoic acid + H2O (R05070, EC 4.2.1.9). Catalysed by dihydroxy-acid dehydratase: ilvD.
10) (S)-3-Methyl-2-oxopentanoic acid <=> L-Isoleucine. L-Isoleucine + 2-Oxoglutarate <=> (S)-3-Methyl-2-oxopentanoic acid + L-Glutamate (R02199, EC 2.6.1.42). Catalysed by branched-chain amino acid aminotransferase: J4H86_23070, J4H86_25520.

Citrate cycle, first carbon oxidation, oxaloacetate => 2-oxoglutarate (module M00010, complete in this genome):
1) Oxaloacetate + Acetyl-CoA => Citrate. Citrate + CoA <=> Acetyl-CoA + H2O + Oxaloacetate (R00351, EC 2.3.3.1). Catalysed by citrate synthase: J4H86_01885.
2) Citrate => Isocitrate. Citrate <=> cis-Aconitate + H2O (R01325, EC 4.2.1.3). Catalysed by aconitate hydratase A / 2-methylisocitrate dehydratase: acnA (J4H86_00595), J4H86_16020. Then: Isocitrate <=> cis-Aconitate + H2O (R01900, EC 4.2.1.3). Catalysed by aconitate hydratase A / 2-methylisocitrate dehydratase: acnA, J4H86_16020. Alternatively: Citrate <=> Isocitrate (R01324, EC 4.2.1.3). Catalysed by aconitate hydratase A / 2-methylisocitrate dehydratase: acnA, J4H86_16020.
3) Isocitrate => 2-Oxoglutarate. Isocitrate + NADP+ <=> Oxalosuccinate + NADPH + H+ (R01899, EC 1.1.1.42). Catalysed by isocitrate dehydrogenase: J4H86_20190. Then: Oxalosuccinate <=> 2-Oxoglutarate + CO2 (R00268, EC 1.1.1.42). Catalysed by isocitrate dehydrogenase: J4H86_20190. Alternatively: Isocitrate + NADP+ <=> 2-Oxoglutarate + CO2 + NADPH + H+ (R00267, EC 1.1.1.42). Catalysed by isocitrate dehydrogenase: J4H86_20190.

Ornithine biosynthesis, glutamate => ornithine (module M00028, complete in this genome):
1) L-Glutamate => N-Acetyl-L-glutamate. Acetyl-CoA + L-Glutamate <=> CoA + N-Acetyl-L-glutamate (R00259, EC 2.3.1.1). Catalysed by amino-acid N-acetyltransferase: J4H86_19215; glutamate N-acetyltransferase / amino-acid N-acetyltransferase: argJ (J4H86_25750); N-acetylglutamate synthase: J4H86_22885.
2) N-Acetyl-L-glutamate => N-Acetyl-L-glutamate 5-phosphate. ATP + N-Acetyl-L-glutamate <=> ADP + N-Acetyl-L-glutamate 5-phosphate (R02649, EC 2.7.2.8). Catalysed by acetylglutamate kinase: argB (J4H86_25755).
3) N-Acetyl-L-glutamate 5-phosphate => N-Acetyl-L-glutamate 5-semialdehyde. N-Acetyl-L-glutamate 5-semialdehyde + Orthophosphate + NADP+ <=> N-Acetyl-L-glutamate 5-phosphate + NADPH + H+ (R03443, EC 1.2.1.38). Catalysed by N-acetyl-gamma-glutamyl-phosphate reductase: J4H86_25730.
4) N-Acetyl-L-glutamate 5-semialdehyde => N-Acetylornithine. N-Acetylornithine + 2-Oxoglutarate <=> N-Acetyl-L-glutamate 5-semialdehyde + L-Glutamate (R02283, EC 2.6.1.11). Catalysed by acetylornithine/N-succinyldiaminopimelate aminotransferase: J4H86_25760.
5) N-Acetylornithine => L-Ornithine. N-Acetylornithine + L-Glutamate <=> L-Ornithine + N-Acetyl-L-glutamate (R02282, EC 2.3.1.35). Catalysed by glutamate N-acetyltransferase / amino-acid N-acetyltransferase: argJ.

Leucine biosynthesis, 2-oxoisovalerate => 2-oxoisocaproate (module M00432, complete in this genome):
1) 3-Methyl-2-oxobutanoic acid + Acetyl-CoA => alpha-Isopropylmalate. alpha-Isopropylmalate + CoA <=> Acetyl-CoA + 3-Methyl-2-oxobutanoic acid + H2O (R01213, EC 2.3.3.13). Catalysed by 2-isopropylmalate synthase: leuA (J4H86_07635), J4H86_23080.
2) alpha-Isopropylmalate => (2R,3S)-3-Isopropylmalate. alpha-Isopropylmalate <=> 2-Isopropylmaleate + H2O (R03968, EC 4.2.1.33). Catalysed by 3-isopropylmalate/(R)-2-methylmalate dehydratase large subunit: leuC (J4H86_23125); 3-isopropylmalate/(R)-2-methylmalate dehydratase small subunit: leuD (J4H86_23130). Then: (2R,3S)-3-Isopropylmalate <=> 2-Isopropylmaleate + H2O (R04001, EC 4.2.1.33). Catalysed by 3-isopropylmalate/(R)-2-methylmalate dehydratase large subunit: leuC; 3-isopropylmalate/(R)-2-methylmalate dehydratase small subunit: leuD.
3) (2R,3S)-3-Isopropylmalate => 4-Methyl-2-oxopentanoate. (2R,3S)-3-Isopropylmalate + NAD+ <=> (2S)-2-Isopropyl-3-oxosuccinate + NADH + H+ (R04426, EC 1.1.1.85). Catalysed by 3-isopropylmalate dehydrogenase: J4H86_23065, J4H86_26640. Then: 4-Methyl-2-oxopentanoate + CO2 <=> (2S)-2-Isopropyl-3-oxosuccinate (R01652). Non-enzymatic.

Ectoine biosynthesis, aspartate => ectoine (module M00033, complete in this genome):
1) L-Aspartate => 4-Phospho-L-aspartate. ATP + L-Aspartate <=> ADP + 4-Phospho-L-aspartate (R00480, EC 2.7.2.4). Catalysed by aspartate kinase: J4H86_16685.
2) 4-Phospho-L-aspartate => L-Aspartate 4-semialdehyde. L-Aspartate 4-semialdehyde + Orthophosphate + NADP+ <=> 4-Phospho-L-aspartate + NADPH + H+ (R02291, EC 1.2.1.11). Catalysed by aspartate-semialdehyde dehydrogenase: J4H86_16690.
3) L-Aspartate 4-semialdehyde => L-2,4-Diaminobutanoate. L-Glutamate + L-Aspartate 4-semialdehyde <=> 2-Oxoglutarate + L-2,4-Diaminobutanoate (R06977, EC 2.6.1.76). Catalysed by diaminobutyrate-2-oxoglutarate transaminase: ectB (J4H86_17620).
4) L-2,4-Diaminobutanoate => N(gamma)-Acetyldiaminobutyrate. L-2,4-Diaminobutanoate + Acetyl-CoA <=> N(gamma)-Acetyldiaminobutyrate + CoA (R06978, EC 2.3.1.178). Catalysed by L-2,4-diaminobutyric acid acetyltransferase: ectA (J4H86_17615).
5) N(gamma)-Acetyldiaminobutyrate => Ectoine. N(gamma)-Acetyldiaminobutyrate <=> H2O + Ectoine (R06979, EC 4.2.1.108). Catalysed by L-ectoine synthase: J4H86_17625.

Isoleucine biosynthesis, pyruvate => 2-oxobutanoate (module M00535, partly present):
1) Pyruvate => (R)-2-Methylmalate. Reaction R07399. No gene is listed for this step.
2) (R)-2-Methylmalate => 2-Methylmaleate. (R)-2-Methylmalate <=> 2-Methylmaleate + H2O (R03896, EC 4.2.1.35). Catalysed by 3-isopropylmalate/(R)-2-methylmalate dehydratase large subunit: leuC; 3-isopropylmalate/(R)-2-methylmalate dehydratase small subunit: leuD.
3) 2-Methylmaleate => D-erythro-3-Methylmalate. 2-Methylmaleate + H2O <=> D-erythro-3-Methylmalate (R03898, EC 4.2.1.35). Catalysed by 3-isopropylmalate/(R)-2-methylmalate dehydratase large subunit: leuC; 3-isopropylmalate/(R)-2-methylmalate dehydratase small subunit: leuD.
4) D-erythro-3-Methylmalate => 2-Oxobutanoate. 2-Oxobutanoate + CO2 + NADH + H+ <=> D-erythro-3-Methylmalate + NAD+ (R00994, EC 1.1.1.85). Catalysed by 3-isopropylmalate dehydrogenase: J4H86_23065, J4H86_26640.

Further reactions:
- Links 2-Oxoglutarate + L-Phenylalanine and L-Glutamate + Phenylpyruvate. L-Phenylalanine + 2-Oxoglutarate <=> Phenylpyruvate + L-Glutamate (R00694, EC 2.6.1.1). Catalysed by aspartate aminotransferase: J4H86_09720, J4H86_19555.
- Links 2-Oxoglutarate + L-Tyrosine and L-Glutamate + 3-(4-Hydroxyphenyl)pyruvate. L-Tyrosine + 2-Oxoglutarate <=> 3-(4-Hydroxyphenyl)pyruvate + L-Glutamate (R00734, EC 2.6.1.1). Catalysed by aspartate aminotransferase: J4H86_09720, J4H86_19555.
- 2-Oxoglutarate => Succinyl-CoA. 2 Reduced ferredoxin + Succinyl-CoA + CO2 + 2 H+ <=> 2 Oxidized ferredoxin + 2-Oxoglutarate + CoA (R01197, EC 1.2.7.11, 1.2.7.3). Catalysed by 2-oxoglutarate/2-oxoacid ferredoxin oxidoreductase subunit alpha: J4H86_19440; 2-oxoglutarate/2-oxoacid ferredoxin oxidoreductase subunit beta: J4H86_19435.
- 2-Oxoglutarate => Succinyl-CoA. 2-Oxoglutarate + CoA + NAD+ <=> Succinyl-CoA + CO2 + NADH + H+ (R08549, EC 1.2.1.105). Catalysed by dihydrolipoyl dehydrogenase: lpdA (J4H86_05630); multifunctional 2-oxoglutarate metabolism enzyme: J4H86_10575.
- 2-Oxoadipate => Glutaryl-CoA. 2-Oxoadipate + CoA + NAD+ <=> Glutaryl-CoA + CO2 + NADH + H+ (R01933, EC 1.2.1.-). Catalysed by dihydrolipoyl dehydrogenase: lpdA.
- 2-Oxoadipate <=> L-2-Aminoadipate. L-2-Aminoadipate + 2-Oxoglutarate <=> 2-Oxoadipate + L-Glutamate (R01939, EC 2.6.1.39). Catalysed by 2-aminoadipate transaminase: J4H86_03360.
- Pyruvate => Acetyl-CoA. Pyruvate + CoA + NAD+ <=> Acetyl-CoA + CO2 + NADH + H+ (R00209, EC 1.2.1.104). Catalysed by pyruvate dehydrogenase E1 component subunit alpha: pdhA (J4H86_16715); pyruvate dehydrogenase E1 component subunit beta: J4H86_16710; dihydrolipoyl dehydrogenase: lpdA; pyruvate dehydrogenase E2 component (dihydrolipoyllysine-residue acetyltransferase): J4H86_05635.
- Pyruvate => Acetyl-CoA. 2 Reduced ferredoxin + Acetyl-CoA + CO2 + 2 H+ <=> 2 Oxidized ferredoxin + Pyruvate + CoA (R01196, EC 1.2.7.11). Catalysed by 2-oxoglutarate/2-oxoacid ferredoxin oxidoreductase subunit alpha: J4H86_19440; 2-oxoglutarate/2-oxoacid ferredoxin oxidoreductase subunit beta: J4H86_19435.
- 3-Methyl-2-oxobutanoic acid => 2-Methylpropanoyl-CoA. 3-Methyl-2-oxobutanoic acid + CoA + NAD+ <=> 2-Methylpropanoyl-CoA + CO2 + NADH + H+ (R01210, EC 1.2.1.25). Catalysed by 2-oxoisovalerate dehydrogenase E1 component subunit alpha: pdhA (J4H86_15750), J4H86_25390; 2-oxoisovalerate dehydrogenase E1 component subunit beta: J4H86_15755, J4H86_25385; dihydrolipoyl dehydrogenase: lpdA; 2-oxoisovalerate dehydrogenase E2 component (dihydrolipoyl transacylase): J4H86_15760, J4H86_25380.
- 2-Oxobutanoate <=> (S)-2-Aminobutanoate. (S)-2-Aminobutanoate + 2-Oxoglutarate <=> 2-Oxobutanoate + L-Glutamate (R10991, EC 2.6.1.42). Catalysed by branched-chain amino acid aminotransferase: J4H86_23070, J4H86_25520.
- (S)-3-Methyl-2-oxopentanoic acid => (S)-2-Methylbutanoyl-CoA. (S)-3-Methyl-2-oxopentanoic acid + CoA + NAD+ <=> (S)-2-Methylbutanoyl-CoA + CO2 + NADH + H+ (R03171, EC 1.2.1.25). Catalysed by 2-oxoisovalerate dehydrogenase E1 component subunit alpha: pdhA, J4H86_25390; 2-oxoisovalerate dehydrogenase E1 component subunit beta: J4H86_15755, J4H86_25385; dihydrolipoyl dehydrogenase: lpdA; 2-oxoisovalerate dehydrogenase E2 component (dihydrolipoyl transacylase): J4H86_15760, J4H86_25380.
- Oxaloacetate <=> L-Aspartate. L-Aspartate + 2-Oxoglutarate <=> Oxaloacetate + L-Glutamate (R00355, EC 2.6.1.1). Catalysed by aspartate aminotransferase: J4H86_09720, J4H86_19555.
- alpha-Isopropylmalate => (2R,3S)-3-Isopropylmalate. (2R,3S)-3-Isopropylmalate <=> alpha-Isopropylmalate (R10170, EC 4.2.1.33). Catalysed by 3-isopropylmalate/(R)-2-methylmalate dehydratase large subunit: leuC; 3-isopropylmalate/(R)-2-methylmalate dehydratase small subunit: leuD.
- (2R,3S)-3-Isopropylmalate => 4-Methyl-2-oxopentanoate. (2R,3S)-3-Isopropylmalate + NAD+ <=> 4-Methyl-2-oxopentanoate + CO2 + NADH + H+ (R10052, EC 1.1.1.85). Catalysed by 3-isopropylmalate dehydrogenase: J4H86_23065, J4H86_26640.
- 4-Methyl-2-oxopentanoate <=> L-Leucine. L-Leucine + 2-Oxoglutarate <=> 4-Methyl-2-oxopentanoate + L-Glutamate (R01090, EC 2.6.1.42). Catalysed by branched-chain amino acid aminotransferase: J4H86_23070, J4H86_25520.
- 4-Methyl-2-oxopentanoate => 3-Methylbutanoyl-CoA. 4-Methyl-2-oxopentanoate + CoA + NAD+ <=> 3-Methylbutanoyl-CoA + CO2 + NADH + H+ (R01651, EC 1.2.1.25). Catalysed by 2-oxoisovalerate dehydrogenase E1 component subunit alpha: pdhA, J4H86_25390; 2-oxoisovalerate dehydrogenase E1 component subunit beta: J4H86_15755, J4H86_25385; dihydrolipoyl dehydrogenase: lpdA; 2-oxoisovalerate dehydrogenase E2 component (dihydrolipoyl transacylase): J4H86_15760, J4H86_25380.
- L-Alanine <=> Pyruvate. L-Alanine + Glyoxylate <=> Pyruvate + Glycine (R00369, EC 2.6.1.44, 2.6.1.-). Catalysed by alanine-glyoxylate transaminase / serine-glyoxylate transaminase / serine-pyruvate transaminase: J4H86_03585, J4H86_13540; 2-aminoadipate transaminase: J4H86_03360.
- 2-(2'-Methylthio)ethylmalic acid <=> 3-(2'-Methylthio)ethylmalic acid (R08620, EC 4.2.1.170). Catalysed by 3-isopropylmalate/(R)-2-methylmalate dehydratase large subunit: leuC.
- Links 2-Oxo-5-methylthiopentanoic acid and Homomethionine. 2-Oxo-5-methylthiopentanoic acid + L-Amino acid <=> Homomethionine + 2-Oxo acid (R08622, EC 2.6.1.-). Catalysed by branched-chain amino acid aminotransferase: J4H86_23070, J4H86_25520.
- 2-(3'-Methylthio)propylmalic acid <=> 3-(3'-Methylthio)propylmalic acid (R08624, EC 4.2.1.170). Catalysed by 3-isopropylmalate/(R)-2-methylmalate dehydratase large subunit: leuC.
- Links 2-Oxo-6-methylthiohexanoic acid and Dihomomethionine. 2-Oxo-6-methylthiohexanoic acid + L-Amino acid <=> Dihomomethionine + 2-Oxo acid (R08626, EC 2.6.1.-). Catalysed by branched-chain amino acid aminotransferase: J4H86_23070, J4H86_25520.
- 2-(4'-Methylthio)butylmalic acid <=> 3-(4'-Methylthio)butylmalic acid (R08628, EC 4.2.1.170). Catalysed by 3-isopropylmalate/(R)-2-methylmalate dehydratase large subunit: leuC.
- 2-(5'-Methylthio)pentylmalic acid <=> 3-(5'-Methylthio)pentylmalic acid (R08634, EC 4.2.1.170). Catalysed by 3-isopropylmalate/(R)-2-methylmalate dehydratase large subunit: leuC.
- 2-(6'-Methylthio)hexylmalic acid <=> 3-(6'-Methylthio)hexylmalic acid (R08641, EC 4.2.1.170). Catalysed by 3-isopropylmalate/(R)-2-methylmalate dehydratase large subunit: leuC.
- 2-(7'-Methylthio)heptylmalic acid <=> 3-(7'-Methylthio)heptylmalic acid (R08645, EC 4.2.1.170). Catalysed by 3-isopropylmalate/(R)-2-methylmalate dehydratase large subunit: leuC.

Modules complete in this genome:
- Valine/isoleucine biosynthesis, pyruvate => valine / 2-oxobutanoate => isoleucine (M00019)
- Ornithine biosynthesis, glutamate => ornithine (M00028)
- Ectoine biosynthesis, aspartate => ectoine (M00033)
- Citrate cycle, first carbon oxidation, oxaloacetate => 2-oxoglutarate (M00010)
- Citrate cycle, second carbon oxidation, 2-oxoglutarate => oxaloacetate (M00011)
- Leucine biosynthesis, 2-oxoisovalerate => 2-oxoisocaproate (M00432)
- Pyruvate oxidation, pyruvate => acetyl-CoA (M00307)
